A KEGG organism pathway
Organism: Escherichia coli K-12 C3026 (Prokaryotes > Bacteria > Enterobacteria > Escherichia)
Genes are placed on KEGG's reference pathway by orthology. The organism may not use every step.

Interactions and regulation (reference wiring, genes placed by orthology):
C3026_05710 [ompF] activates beta-Lactam antibiotics.
beta-Lactam antibiotics inhibits mrcA, C3026_03175 [mrdA], C3026_00325 [ftsI] and the complex of C3026_02265 [acrB] + C3026_02270 [acrA] + tolC.
beta-Lactam antibiotics indirectly activates ampG and oppB group (oppB, oppD, C3026_07305 [oppA], C3026_07785 [oppA], C3026_07315 [oppC], C3026_07325 [oppF]).
oppB group indirectly activates C3026_06680 [nagZ].
ampG indirectly activates C3026_06680 [nagZ].
C3026_12375 [ompC] activates beta-Lactam antibiotics.
C3026_22435 [ampC] inhibits beta-Lactam antibiotics.

Genes:
C3026_06680: beta-hexosaminidase [K01207; EC 3.2.1.52]
C3026_22435: class C beta-lactamase [K01467; EC 3.5.2.6]
C3026_02270: membrane fusion protein, multidrug efflux system [K03585]
C3026_00325: cell division protein FtsI [K03587; EC 3.4.16.4]
mrcA (C3026_18425): penicillin-binding protein 1A [K05366; EC 2.4.99.28, 3.4.16.4]
C3026_03175: penicillin-binding protein 2 [K05515; EC 3.4.16.4]
ampG (C3026_02115): MFS transporter, PAT family, beta-lactamase induction signal transducer AmpG [K08218]
C3026_12375: outer membrane pore protein C [K09475]
C3026_05710: outer membrane pore protein F [K09476]
C3026_07325: oligopeptide transport system ATP-binding protein [K10823]
tolC (C3026_16575): outer membrane protein [K12340]
C3026_07305: oligopeptide transport system substrate-binding protein [K15580]
C3026_07785: oligopeptide transport system substrate-binding protein [K15580]
oppB (C3026_07310): oligopeptide transport system permease protein [K15581]
C3026_07315: oligopeptide transport system permease protein [K15582]
oppD (C3026_07320): oligopeptide transport system ATP-binding protein [K15583]
C3026_02265: multidrug efflux pump [K18138]

This pathway is beta-Lactam resistance - Escherichia coli K-12 C3026.
KEGG pathway ecoc01501
Class: Human Diseases > Drug resistance: antimicrobial

The beta-lactam antibiotics are the most widely used group of antibiotics, which exert their effect by interfering with the structural crosslinking of peptidoglycans in bacterial cell walls. Over the past decades, a rapid increase in the number of beta-lactam-resistant clinical isolates is observed. Bacterial resistance to beta-lactam antibiotics can be achieved by any of the following strategies: producing inactivating enzymes called beta-lactamases, altering the beta-lactam targets of penicillin-binding proteins (PBPs), reducing transport of beta-lactams into the periplasmic space via changes in porins, and using the mechanisms for exclusion of beta-lactams by way of efflux pumps. Resistance may result from intrinsic properties of organisms, through gene mutations, and through plasmid- and transposon-specified genes.
